Path2Models BMID000000141390: Novobiocin biosynthesis
Organism: Shigella boydii serotype 4 (strain Sb227)
2 reactions and 7 genes.
The model assigns no subsystems; reactions are grouped by the KEGG pathway of their KEGG reaction, so a group may be only a fragment of its pathway. Arrows are two-way because the pipeline did not curate directions.

- 2-oxoglutarate + L-tyrosine zwitterion <=> 3-(4-hydroxyphenyl)pyruvate + L-glutamate in the intracellular. L-tyrosine:2-oxoglutarate aminotransferase (EC 2.6.1.1, 2.6.1.5, 2.6.1.57, 2.6.1.9), encoded by SBO_2219 or SBO_0847 or SBO_4063 or MetaCyc_GJFL_2216_MONOMER or MetaCyc_GJFL_4060_MONOMER.
- prephenate + NAD(+) <=> NADH(2-) + CO(2) + 3-(4-hydroxyphenyl)pyruvate in the intracellular. Prephenate:NAD+ oxidoreductase(decarboxylating) (EC 1.3.1.12, 1.3.1.43, 1.3.1.52), encoded by SBO_2638 or MetaCyc_GJFL_2635_MONOMER.

Genes: SBO_2219, SBO_0847, SBO_4063, MetaCyc_GJFL_2216_MONOMER, MetaCyc_GJFL_4060_MONOMER, SBO_2638, MetaCyc_GJFL_2635_MONOMER